Cofactor and Prosthetic Group Biosynthesis in Rhodococcus fascians D188
Subsystem of EMBL GEMs Rhodococcus fascians D188, a genome-scale metabolic model of Rhodococcus fascians D188. It holds 117 reactions and 115 genes.
The model file names no subsystems; reactions are grouped by the subsystem or pathway that their identifiers have in BiGG, VMH, KEGG or MetaCyc, so a group may be only a fragment of its pathway.

- 4-amino-4-deoxychorismate -> 4-Aminobenzoate + H+ + Pyruvate in the cytosol. 4-aminobenzoate synthase (EC 4.1.3.38), encoded by WP_032381636.1 or WP_080730204.1.
- 4-Aminobenzoate + 6-hydroxymethyl-dihydropterin pyrophosphate -> Dihydropteroate + Diphosphate in the cytosol. Dihydropteroate synthase (EC 2.5.1.15), encoded by WP_032383848.1 or WP_048317279.1 or WP_052054773.1.
- ATP + Dihydropteroate + L-Glutamate -> ADP + 7,8-Dihydrofolate + H+ + Phosphate in the cytosol. Dihydrofolate synthase (EC 6.3.2.17), encoded by WP_052054859.1.
- 7,8-Dihydrofolate + H+ + Nicotinamide adenine dinucleotide phosphate - reduced <-> Nicotinamide adenine dinucleotide phosphate + 5,6,7,8-Tetrahydrofolate in the cytosol. Dihydrofolate reductase (EC 1.5.1.3), encoded by WP_032381707.1.
- Glyceraldehyde 3-phosphate + H+ + Pyruvate -> CO2 + 1-deoxy-D-xylulose 5-phosphate in the cytosol. 1-deoxy-D-xylulose 5-phosphate synthase (EC 2.2.1.7), encoded by WP_015586133.1 or dxs [WP_027496908_1] or WP_032382387.1.
- 1-deoxy-D-xylulose 5-phosphate + H+ + Nicotinamide adenine dinucleotide phosphate - reduced -> 2-C-methyl-D-erythritol 4-phosphate + Nicotinamide adenine dinucleotide phosphate in the cytosol. 1-deoxy-D-xylulose reductoisomerase (EC 1.1.1.267), encoded by WP_032383582.1.
- 2-C-methyl-D-erythritol 4-phosphate + CTP + H+ -> 4-(cytidine 5'-diphospho)-2-C-methyl-D-erythritol + Diphosphate in the cytosol. 2-C-methyl-D-erythritol 4-phosphate cytidylyltransferase (EC 2.7.7.60), encoded by WP_027494343.1.
- 4-(cytidine 5'-diphospho)-2-C-methyl-D-erythritol + ATP -> 2-phospho-4-(cytidine 5'-diphospho)-2-C-methyl-D-erythritol + ADP + H+ in the cytosol. 4-(cytidine 5'-diphospho)-2-C-methyl-D-erythritol kinase (EC 2.7.1.148), encoded by WP_032364121.1.
- 2-phospho-4-(cytidine 5'-diphospho)-2-C-methyl-D-erythritol -> 2-C-methyl-D-erythritol 2,4-cyclodiphosphate + CMP in the cytosol. 2-C-methyl-D-erythritol 2,4-cyclodiphosphate synthase (EC 4.6.1.12), encoded by ispF [WP_027494342_1].
- 2-C-methyl-D-erythritol 2,4-cyclodiphosphate + Nicotinamide adenine dinucleotide - reduced -> 1-hydroxy-2-methyl-2-(E)-butenyl 4-diphosphate + H2O + Nicotinamide adenine dinucleotide in the cytosol. 2C-methyl-D-erythritol 2,4 cyclodiphosphate dehydratase, encoded by ispG [WP_032370959_1] or WP_032383548.1.
- H+ + 1-hydroxy-2-methyl-2-(E)-butenyl 4-diphosphate + Nicotinamide adenine dinucleotide - reduced -> Dimethylallyl diphosphate + H2O + Nicotinamide adenine dinucleotide in the cytosol. 1-hydroxy-2-methyl-2-(E)-butenyl 4-diphosphate reductase (dmpp) (EC 1.17.1.2), encoded by rpsA [WP_027497255_1] or WP_032375426.1.
- Dimethylallyl diphosphate + Isopentenyl diphosphate -> Geranyl diphosphate + Diphosphate in the cytosol. Dimethylallyltranstransferase (EC 2.5.1.1), encoded by WP_027497359.1 or WP_032381275.1.
- Geranyl diphosphate + Isopentenyl diphosphate -> Farnesyl diphosphate + Diphosphate in the cytosol. Geranyltranstransferase (EC 2.5.1.10), encoded by WP_027497359.1 or J2S65_RS24090 [WP_027498144_1] or J2S65_RS19505 [WP_032368109_1] or WP_032381275.1.
- Farnesyl diphosphate + H2O + Protoheme -> Heme O + Diphosphate in the cytosol. Heme O synthase (EC 2.5.1.-), no gene assigned.
- Farnesyl diphosphate + 5 Isopentenyl diphosphate -> All-trans-Octaprenyl diphosphate + 5 Diphosphate in the cytosol. Octaprenyl pyrophosphate synthase (EC 2.5.1.90), encoded by WP_032381275.1.
- 1,4-Dihydroxy-2-naphthoate + All-trans-Octaprenyl diphosphate -> 2-Demethylmenaquinone 8 + CO2 + H+ + Diphosphate in the cytosol. 1,4-dihydroxy-2-naphthoate octaprenyltransferase, encoded by WP_032381263.1.
- 2-Demethylmenaquinone 8 + S-Adenosyl-L-methionine -> S-Adenosyl-L-homocysteine + H+ + Menaquinone 8 in the cytosol. S-adenosylmethione:2-demethylmenaquinone methyltransferase, encoded by WP_032381923.1 or WP_032381952.1.
- Isopentenyl diphosphate <-> Dimethylallyl diphosphate in the cytosol. Isopentenyl-diphosphate D-isomerase (EC 5.3.3.2), encoded by WP_032384320.1.
- H+ + 1-hydroxy-2-methyl-2-(E)-butenyl 4-diphosphate + Nicotinamide adenine dinucleotide - reduced -> H2O + Isopentenyl diphosphate + Nicotinamide adenine dinucleotide in the cytosol. 1-hydroxy-2-methyl-2-(E)-butenyl 4-diphosphate reductase (ipdp) (EC 1.17.1.2), encoded by rpsA [WP_027497255_1] or WP_032375426.1.
- 1-deoxy-D-xylulose 5-phosphate + Nicotinamide adenine dinucleotide + O-Phospho-4-hydroxy-L-threonine -> CO2 + H+ + 2 H2O + Nicotinamide adenine dinucleotide - reduced + Pyridoxine 5'-phosphate + Phosphate in the cytosol. Pyridoxine 5'-phosphate synthase, encoded by WP_032371816.1.
- O2 + Pyridoxine 5'-phosphate -> Hydrogen peroxide + Pyridoxal 5'-phosphate in the cytosol. Pyridoxine 5'-phosphate oxidase (EC 1.4.3.5), encoded by WP_032383654.1 or WP_080729973.1.
- D-Alanine + Pyridoxal 5'-phosphate -> Pyridoxamine 5'-phosphate + Pyruvate in the cytosol. D-alanine transaminase, encoded by WP_032374228.1.
- H2O + Pyridoxamine 5'-phosphate -> Phosphate + Pyridoxamine in the cytosol. Hypothetical enyme (EC 3.1.3.74), encoded by J2S65_RS00785 [WP_045840622_1].
- H2O + O2 + Pyridoxamine 5'-phosphate -> Hydrogen peroxide + Ammonium + Pyridoxal 5'-phosphate in the cytosol. Pyridoxamine 5'-phosphate oxidase (EC 1.4.3.5), encoded by WP_032383654.1 or WP_080729973.1.
- L-Alanine + Pyridoxal 5'-phosphate -> Pyridoxamine 5'-phosphate + Pyruvate in the cytosol. Alanine transaminase, encoded by WP_032374228.1.
- H2O + Pyridoxal 5'-phosphate -> Phosphate + Pyridoxal in the cytosol. Pyridoxal 5-phosphate phosphatase (EC 3.1.3.74), encoded by J2S65_RS03915 [WP_027494821_1] or WP_032364878.1 or J2S65_RS00785 [WP_045840622_1].
- ATP + Pyridoxal -> ADP + H+ + Pyridoxal 5'-phosphate in the cytosol. Pyridoxal kinase (EC 2.7.1.35), no gene assigned.
- H2O + Pyridoxine 5'-phosphate -> Phosphate + Pyridoxine in the cytosol. Pyridoxine 5-phosphate phosphatase (EC 3.1.3.74), encoded by WP_032364878.1 or J2S65_RS00785 [WP_045840622_1].
- ATP + L-Cysteine + 1-deoxy-D-xylulose 5-phosphate + L-Tyrosine -> 4-Methyl-5-(2-phosphoethyl)-thiazole + L-Alanine + AMP + CO2 + H+ + H2O + Diphosphate + 4-Hydroxy-benzyl alcohol in the cytosol. Thiazole phosphate synthesis, encoded by thiS [WP_027498486_1] or WP_032382246.1 or WP_080730053.1.
- 2-Methyl-4-amino-5-hydroxymethylpyrimidine diphosphate + 4-Methyl-5-(2-phosphoethyl)-thiazole + H+ -> Diphosphate + Thiamin monophosphate in the cytosol. Thiamine-phosphate diphosphorylase (EC 2.5.1.3), encoded by WP_032382244.1.
- ATP + Thiamin monophosphate -> ADP + Thiamine diphosphate in the cytosol. Thiamine-phosphate kinase (EC 2.7.4.16), encoded by WP_032382373.1 or WP_052055038.1.
- 2-Oxoglutarate + H+ + Thiamine diphosphate -> CO2 + Succinate semialdehyde-thiamin diphosphate anion in the cytosol. 2-oxoglutarate decarboxylase (EC 4.1.1.71), encoded by WP_032381271.1.
- Isochorismate + Succinate semialdehyde-thiamin diphosphate anion -> 2-Succinyl-6-hydroxy-2,4-cyclohexadiene-1-carboxylate + Pyruvate + Thiamine diphosphate in the cytosol. 2-succinyl-6-hydroxy-2,4-cyclohexadiene 1-carboxylate synthase, encoded by WP_032381271.1.
- 2-Succinyl-6-hydroxy-2,4-cyclohexadiene-1-carboxylate -> H2O + O-Succinylbenzoate in the cytosol. O-succinylbenzoate-CoA synthase (EC 4.2.1.113), encoded by WP_032381269.1.
- ATP + Coenzyme A + O-Succinylbenzoate -> AMP + Diphosphate + O-Succinylbenzoyl-CoA in the cytosol. O-succinylbenzoate-CoA ligase (EC 6.2.1.26), encoded by WP_032381519.1 or WP_032384385.1.
- O-Succinylbenzoyl-CoA -> Coenzyme A + 1,4-Dihydroxy-2-naphthoate in the cytosol. Naphthoate synthase (EC 4.1.3.36), encoded by J2S65_RS24770 [WP_027498299_1].
- 2 H2O + Thiamine diphosphate -> H+ + 2 Phosphate + Thiamin in the cytosol. Acidphosphatase (EC 3.1.3.2), no gene assigned.
- 2-Demethylmenaquinol 8 + S-Adenosyl-L-methionine -> S-Adenosyl-L-homocysteine + H+ + Menaquinol 8 in the cytosol. S-adenosylmethione:2-demthylmenaquinole methyltransferase (menaquinone 8) (EC 2.1.1.163), encoded by J2S65_RS15395 [WP_032370757_1] or WP_032381923.1.
- 5-amino-1-(5-phospho-D-ribosyl)imidazole + H2O -> 4-Amino-2-methyl-5-phosphomethylpyrimidine + 2 Formate + 4 H+ in the cytosol. 4-amino-2-methyl-5-phosphomethylpyrimidine synthetase, no gene assigned.
- 4-Amino-2-methyl-5-phosphomethylpyrimidine + ATP -> 2-Methyl-4-amino-5-hydroxymethylpyrimidine diphosphate + ADP in the cytosol. Phosphomethylpyrimidine kinase (EC 2.7.4.7), encoded by WP_027498480.1 or WP_032383938.1.
- L-Aspartate + H+ -> Beta-Alanine + CO2 in the cytosol. Aspartate 1-decarboxylase (EC 4.1.1.15), encoded by WP_015586199.1 or panD [WP_027494364_1].
- Beta-Alanine + ATP + (R)-Pantoate -> AMP + H+ + (R)-Pantothenate + Diphosphate in the cytosol. Pantothenate synthase (EC 6.3.2.1), encoded by WP_032382183.1.
- ATP + (R)-Pantothenate -> D-4'-Phosphopantothenate + ADP + H+ in the cytosol. Pantothenate kinase (EC 2.7.1.33), encoded by coaA [WP_027498143_1] or WP_032382184.1.
- D-4'-Phosphopantothenate + CTP + L-Cysteine -> N-((R)-4-Phosphopantothenoyl)-L-cysteine + CMP + H+ + Diphosphate in the cytosol. Phosphopantothenate-cysteine ligase (EC 6.3.2.5), encoded by WP_080730202.1.
- N-((R)-4-Phosphopantothenoyl)-L-cysteine + H+ -> CO2 + Pantetheine 4'-phosphate in the cytosol. Phosphopantothenoylcysteine decarboxylase (EC 4.1.1.36), encoded by WP_080730202.1.
- ATP + H+ + Pantetheine 4'-phosphate -> Dephospho-CoA + Diphosphate in the cytosol. Pantetheine-phosphate adenylyltransferase (EC 2.7.7.3), encoded by coaD [WP_027496670_1].
- ATP + Dephospho-CoA -> ADP + Coenzyme A + H+ in the cytosol. Dephospho-CoA kinase (EC 2.7.1.24), encoded by WP_032382944.1.
- L-Aspartate + Fumarate -> H+ + Iminoaspartate + Succinate in the cytosol. L-aspartate oxidase (EC 1.5.99), encoded by WP_032382836.1.
- Dihydroxyacetone phosphate + Iminoaspartate -> 2 H2O + Phosphate + Quinolinate in the cytosol. Quinolinate synthase (EC 2.5.1.72), encoded by nadA [WP_048318691_1].
- 2 H+ + 5-Phospho-alpha-D-ribose 1-diphosphate + Quinolinate -> CO2 + Nicotinate D-ribonucleotide + Diphosphate in the cytosol. Nicotinate-nucleotide diphosphorylase (carboxylating) (EC 2.4.2.19), encoded by nadC [WP_032368081_1].
- L-Cysteine + Dethiobiotin -> L-Alanine + Biotin + 2 H+ in the cytosol. Biotin synthase (ala-L producing), encoded by bioB [WP_032370319_1].
- Dethiobiotin + 2 Sulfur <-> Biotin + Hydrogen sulfide in the cytosol. Biotin synthase (EC 2.8.1.6), encoded by bioB [WP_032370319_1].
- ATP + Cobinamide + H+ <-> Adenosyl cobinamide + Inorganic triphosphate in the cytosol. Cobinamide adenyltransferase (EC 2.5.1.17), encoded by WP_032370801.1.
- ATP + Cob(I)alamin + H+ <-> Adenosylcobalamin + Inorganic triphosphate in the cytosol. Cob(I)alamin adenosyltransferase (EC 2.5.1.17), encoded by WP_032370801.1.
- ATP + Cobinamide + H2O -> Adenosyl cobinamide + Phosphate + Diphosphate in the cytosol. Cobinamide adenyltransferase, no gene assigned.
- ATP + Cob(I)alamin + H2O -> Adenosylcobalamin + Phosphate + Diphosphate in the cytosol. Cob(I)alamin adenosyltransferase (EC 2.5.1.17), no gene assigned.
- D-Ribulose 5-phosphate -> 3,4-dihydroxy-2-butanone 4-phosphate + Formate + H+ in the cytosol. 3,4-Dihydroxy-2-butanone-4-phosphate synthase (EC 4.1.99.12), no gene assigned.
- 4-(1-D-Ribitylamino)-5-aminouracil + 3,4-dihydroxy-2-butanone 4-phosphate -> 6,7-Dimethyl-8-(1-D-ribityl)lumazine + 2 H2O + Phosphate in the cytosol. Riboflavin synthase (EC 2.5.1.78), encoded by WP_032383855.1 or (ribH [WP_032382074_1] and WP_032382075.1).
- 2 6,7-Dimethyl-8-(1-D-ribityl)lumazine -> 4-(1-D-Ribitylamino)-5-aminouracil + Riboflavin in the cytosol. Riboflavin synthase (EC 2.5.1.9), encoded by WP_032383855.1 or (ribH [WP_032382074_1] and WP_032382075.1).
- ATP + Riboflavin -> ADP + FMN + H+ in the cytosol. Riboflavin kinase (EC 2.7.1.26), encoded by WP_032366443.1 or WP_032370537.1.
- ATP + FMN + H+ -> Flavin adenine dinucleotide oxidized + Diphosphate in the cytosol. FMN adenylyltransferase (EC 2.7.7.2), encoded by WP_032366443.1.
- FMN + H+ + Nicotinamide adenine dinucleotide - reduced -> Reduced FMN + Nicotinamide adenine dinucleotide in the cytosol. FMN reductase (EC 1.5.1.42), encoded by WP_032381591.1 or WP_032384418.1.
- FMN + H+ + Nicotinamide adenine dinucleotide phosphate - reduced -> Reduced FMN + Nicotinamide adenine dinucleotide phosphate in the cytosol. FMN reductase (EC 1.5.1.39), encoded by WP_032384418.1.
- D-Erythrose 4-phosphate + H2O + Nicotinamide adenine dinucleotide <-> 4-Phospho-D-erythronate + 2 H+ + Nicotinamide adenine dinucleotide - reduced in the cytosol. Erythrose 4-phosphate dehydrogenase (EC 1.2.1.72), no gene assigned.
- 4-Phospho-D-erythronate + Nicotinamide adenine dinucleotide <-> H+ + Nicotinamide adenine dinucleotide - reduced + 2-Oxo-3-hydroxy-4-phosphobutanoate in the cytosol. Erythronate 4-phosphate (4per) dehydrogenase (EC 1.1.1.290), no gene assigned.
- L-Glutamate + 2-Oxo-3-hydroxy-4-phosphobutanoate <-> 2-Oxoglutarate + O-Phospho-4-hydroxy-L-threonine in the cytosol. O-Phospho-4-hydroxy-L-threonine:2-oxoglutarate aminotransferase (EC 2.6.1.52), encoded by WP_032381667.1.
- H2O + O-Phospho-4-hydroxy-L-threonine -> 4-Hydroxy-L-threonine + Phosphate in the cytosol. 4-Hydroxy-L-threonine synthase (EC 4.2.3.1), encoded by thrC [WP_027497914_1].
- 4-Hydroxy-L-threonine + ATP -> ADP + H+ + O-Phospho-4-hydroxy-L-threonine in the cytosol. 4-Hydroxy-L-threonine kinase (EC 2.7.1), no gene assigned.
- Flavin adenine dinucleotide oxidized + H+ + Nicotinamide adenine dinucleotide - reduced -> Flavin adenine dinucleotide reduced + Nicotinamide adenine dinucleotide in the cytosol. FAD reductase (EC 1.5.1.45), encoded by WP_032381803.1.
- ATP + GDP -> AMP + H+ + Guanosine 3',5'-bis(diphosphate) in the cytosol. GDP diphosphokinase (EC 2.7.6.5), no gene assigned.
- H2O + Guanosine 3',5'-bis(diphosphate) -> GDP + Diphosphate in the cytosol. Guanosine-3',5'-bis(diphosphate) 3'-diphosphatase (EC 3.1.7.2), encoded by J2S65_RS11865 [WP_027496105_1].
- ATP + L-Cysteine + L-Glutamate -> ADP + Gamma-L-Glutamyl-L-cysteine + H+ + Phosphate in the cytosol. Gamma-glutamylcysteine synthetase (EC 6.3.2.2), encoded by WP_032381754.1.
- ATP + Gamma-L-Glutamyl-L-cysteine + Glycine -> ADP + Reduced glutathione + H+ + Phosphate in the cytosol. Glutathione synthetase (EC 6.3.2.3), no gene assigned.
- Oxidized glutathione + H+ + Nicotinamide adenine dinucleotide phosphate - reduced <-> 2 Reduced glutathione + Nicotinamide adenine dinucleotide phosphate in the cytosol. Glutathione oxidoreductase (EC 1.8.1.7), encoded by WP_032383401.1.
- GTP + H2O -> 2-Amino-4-hydroxy-6-(erythro-1,2,3-trihydroxypropyl)dihydropteridine triphosphate + Formate + H+ in the cytosol. GTP cyclohydrolase I (EC 3.5.4.16), encoded by WP_063268189.1.
- 2-Amino-4-hydroxy-6-(erythro-1,2,3-trihydroxypropyl)dihydropteridine triphosphate + H2O -> Dihydroneopterin monophosphate + H+ + Diphosphate in the cytosol. Dihydroneopterin triphosphate pyrophosphatase (EC 3.6.1.67), encoded by WP_027496656.1 or J2S65_RS17110 [WP_032365079_1] or WP_032370223.1 or J2S65_RS04985 [WP_032373580_1] or WP_032382561.1.
- Dihydroneopterin monophosphate + H2O -> Dihydroneopterin + Phosphate in the cytosol. Dihydroneopterin monophosphate dephosphorylase (EC 3.6.1.-), encoded by WP_032370223.1 or WP_032382561.1 or WP_080729939.1.
- Dihydroneopterin <-> 6-hydroxymethyl dihydropterin + Glycolaldehyde in the cytosol. Dihydroneopterin aldolase reversible (EC 4.1.2.25), encoded by folB [WP_045841635_1].
- 6-hydroxymethyl dihydropterin + ATP -> 6-hydroxymethyl-dihydropterin pyrophosphate + AMP + H+ in the cytosol. 6-hydroxymethyl-dihydropterin pyrophosphokinase (EC 2.7.6.3), no gene assigned.
- GTP + 3 H2O -> 2,5-Diamino-6-(ribosylamino)-4-(3H)-pyrimidinone 5'-phosphate + Formate + 2 H+ + Diphosphate in the cytosol. GTP cyclohydrolase II (25drapp) (EC 3.5.4.25), no gene assigned.
- 2,5-Diamino-6-(ribosylamino)-4-(3H)-pyrimidinone 5'-phosphate + H+ + H2O -> 5-Amino-6-(5'-phosphoribosylamino)uracil + Ammonium in the cytosol. Diaminohydroxyphosphoribosylaminopryrimidine deaminase (25drapp) (EC 3.5.4.26), encoded by WP_032382141.1.
- 5-Amino-6-(5'-phosphoribosylamino)uracil + H+ + Nicotinamide adenine dinucleotide phosphate - reduced -> 5-Amino-6-(5'-phosphoribitylamino)uracil + Nicotinamide adenine dinucleotide phosphate in the cytosol. 5-amino-6-(5-phosphoribosylamino)uracil reductase (EC 1.1.1.193), encoded by WP_032382106.1.
- 5-Amino-6-(5'-phosphoribitylamino)uracil + H2O -> 4-(1-D-Ribitylamino)-5-aminouracil + Phosphate in the cytosol. Pyrimidine phosphatase (EC 3.1.3.-), no gene assigned.
- ATP + GTP -> AMP + Guanosine 3'-diphosphate 5'-triphosphate + H+ in the cytosol. GTP diphosphokinase (EC 2.7.6.5), encoded by WP_027495176.1 or WP_051365379.1.
- Guanosine 3'-diphosphate 5'-triphosphate + H2O -> GTP + Diphosphate in the cytosol. Guanosine 3'-diphosphate 5'-triphosphate 3'-diphosphatase (EC 3.1.7.2), encoded by J2S65_RS11865 [WP_027496105_1].
- 4-Methyl-5-(2-hydroxyethyl)-thiazole + ATP -> 4-Methyl-5-(2-phosphoethyl)-thiazole + ADP + H+ in the cytosol. Hydroxyethylthiazole kinase (EC 2.7.1.50), encoded by WP_032381803.1.
- 4-Amino-5-hydroxymethyl-2-methylpyrimidine + ATP -> 4-Amino-2-methyl-5-phosphomethylpyrimidine + ADP + H+ in the cytosol. Hydroxymethylpyrimidine kinase (ATP) (EC 2.7.1.49), encoded by WP_027498480.1 or WP_032383938.1.
- Chorismate <-> Isochorismate in the cytosol. Isochorismate synthase (EC 5.4.4.2), encoded by WP_032382214.1.
- H2O + Isochorismate -> 2,3-Dihydro-2,3-dihydroxybenzoate + Pyruvate in the cytosol. Isochorismatase (EC 3.3.2.1), encoded by WP_052054659.1.
- 2,3-Dihydro-2,3-dihydroxybenzoate + Nicotinamide adenine dinucleotide <-> 2,3-Dihydroxybenzoate + H+ + Nicotinamide adenine dinucleotide - reduced in the cytosol. 2,3-dihydro-2,3-dihydroxybenzoate dehydrogenase (EC 1.3.1.28), encoded by WP_032384204.1.
- 2,3-Dihydroxybenzoate + ATP + H+ -> (2,3-Dihydroxybenzoyl)adenylate + Diphosphate in the cytosol. 2,3-dihydroxybenzoate adenylate synthase (EC 2.7.7.58), encoded by WP_032381795.1.
- 3 (2,3-Dihydroxybenzoyl)adenylate + 3 L-seryl-AMP -> 6 AMP + Enterochelin + 9 H+ in the cytosol. Enterochelin synthase, encoded by WP_052055017.1.
- 3-Methyl-2-oxobutanoate + H2O + 5,10-Methylenetetrahydrofolate -> 2-Dehydropantoate + 5,6,7,8-Tetrahydrofolate in the cytosol. 3-methyl-2-oxobutanoate hydroxymethyltransferase (EC 2.1.2.11), encoded by panB [WP_032368131_1].
- 2-Dehydropantoate + H+ + Nicotinamide adenine dinucleotide phosphate - reduced -> Nicotinamide adenine dinucleotide phosphate + (R)-Pantoate in the cytosol. 2-dehydropantoate 2-reductase (EC 1.1.1.169), no gene assigned.
- H2O + Nicotinamide adenine dinucleotide -> AMP + 2 H+ + NMN in the cytosol. NAD diphosphatase (EC 3.6.1.9), encoded by WP_032383608.1 or WP_052055041.1.
- H2O + NMN -> H+ + Nicotinamide + Alpha-D-Ribose 5-phosphate in the cytosol. NMN nucleosidase (EC 3.2.2.14), no gene assigned.
- H2O + Nicotinamide -> Nicotinate + Ammonium in the cytosol. Nicotinamidase (EC 3.5.1.19), encoded by J2S65_RS00265 [WP_032365156_1] or WP_032383048.1.
- ATP + H2O + Nicotinate + 5-Phospho-alpha-D-ribose 1-diphosphate -> ADP + Nicotinate D-ribonucleotide + Phosphate + Diphosphate in the cytosol. Nicotinic acid mononucleotide pyrophosphorylase (EC 6.3.4.21), encoded by WP_045841322.1.
- ATP + Nicotinamide adenine dinucleotide -> ADP + H+ + Nicotinamide adenine dinucleotide phosphate in the cytosol. NAD kinase (EC 2.7.1.23), encoded by J2S65_RS18695 [WP_027497219_1].
- H2O + Nicotinamide adenine dinucleotide -> ADPribose + H+ + Nicotinamide in the cytosol. NAD nucleosidase (EC 3.5.1.-), no gene assigned.
- ATP + Deamino-NAD+ + Ammonium -> AMP + H+ + Nicotinamide adenine dinucleotide + Diphosphate in the cytosol. NAD synthase (nh3) (EC 6.3.1.5), encoded by WP_032382796.1 or WP_032383452.1.
- ATP + N Ribosylnicotinamide C11H15N2O5 -> ADP + H+ + NMN in the cytosol. Ribosylnicotinamide kinase (EC 2.7.1.22), encoded by J2S65_RS23405 [WP_032371669_1].
- ATP + H+ + L-Serine <-> Diphosphate + L-seryl-AMP in the cytosol. (L-seryl)adenylate synthase, encoded by WP_052054757.1 or WP_080729909.1.
- Coproporphyrinogen III + 2 H+ + O2 -> 2 CO2 + 2 H2O + Protoporphyrinogen IX in the cytosol. Coproporphyrinogen oxidase (O2 required) (EC 1.3.3.3), encoded by WP_032382759.1.
- 1.5 O2 + Protoporphyrinogen IX -> 3 H2O + Protoporphyrin in the cytosol. Protoporphyrinogen oxidase (aerobic) (EC 1.3.3.4), encoded by WP_032382111.1 or WP_032383691.1.
- Fe2+ + Protoporphyrin -> 2 H+ + Protoheme in the cytosol. Ferrochelatase (EC 4.99.1.1), encoded by J2S65_RS17645 [WP_032365774_1].
- L-Glutamate 1-semialdehyde <-> 5-Amino-4-oxopentanoate in the cytosol. Glutamate-1-semialdehyde aminotransferase (EC 5.4.3.8), encoded by WP_032375564.1.
- 2 5-Amino-4-oxopentanoate -> H+ + 2 H2O + Porphobilinogen in the cytosol. Porphobilinogen synthase (EC 4.2.1.24), encoded by hemB [WP_027498346_1].
- H2O + 4 Porphobilinogen -> Hydroxymethylbilane + 4 Ammonium in the cytosol. Hydroxymethylbilane synthase (EC 4.3.1.8), encoded by hemC [WP_027498348_1].
- Hydroxymethylbilane -> H2O + Uroporphyrinogen III in the cytosol. Uroporphyrinogen-III synthase (EC 4.2.1.75), encoded by J2S65_RS25055 [WP_027498347_1] or WP_032365972.1.
- 2 S-Adenosyl-L-methionine + Uroporphyrinogen III -> 2 S-Adenosyl-L-homocysteine + Dihydrosirohydrochlorin + H+ in the cytosol. Uroporphyrinogen methyltransferase (EC 2.1.1.107), encoded by WP_032365972.1 or cobA [WP_048318323_1].
- Dihydrosirohydrochlorin + Nicotinamide adenine dinucleotide -> H+ + Nicotinamide adenine dinucleotide - reduced + Sirohydrochlorin in the cytosol. Sirohydrochlorin dehydrogenase (NAD) (EC 1.3.1.76), encoded by cobA [WP_048318323_1].
- Fe2+ + Sirohydrochlorin -> 3 H+ + Siroheme in the cytosol. Sirohydrochlorin ferrochelatase (EC 4.99.1.4), encoded by cobA [WP_048318323_1].
- Dihydrosirohydrochlorin + Nicotinamide adenine dinucleotide -> H+ + Nicotinamide adenine dinucleotide - reduced + Sirohydrochlorin 2 in the cytosol. SHCHD3, encoded by cobA [WP_048318323_1].
- 4 H+ + Uroporphyrinogen III -> 4 CO2 + Coproporphyrinogen III in the cytosol. Uroporphyrinogen decarboxylase (uroporphyrinogen III) (EC 4.1.1.37), encoded by WP_032382112.1.
- L-Glutamyl-tRNA(Glu) + H+ + Nicotinamide adenine dinucleotide phosphate - reduced -> L-Glutamate 1-semialdehyde + Nicotinamide adenine dinucleotide phosphate + TRNA (Glu) in the cytosol. Glutamyl-tRNA reductase (EC 1.2.1.70), encoded by WP_032381256.1.
- ATP + L-Glutamate + TRNA (Glu) -> AMP + L-Glutamyl-tRNA(Glu) + Diphosphate in the cytosol. Glutamyl-tRNA synthetase (EC 6.1.1.24), encoded by WP_032384123.1.